Starch and sucrose metabolism in an organism or community that the file does not name
Subsystem of Model Exported from COBRA Toolbox (emilpaulitz/PCM), a genome-scale metabolic model of an organism or community that the file does not name. It holds 18 reactions and 37 genes.

- beta-D-glucose 6-phosphate <=> Glucose 1-phosphate in the chloroplast. Phosphoglucomutase (EC 5.4.2.2), encoded by lcl_NC_052399.1_prot_XP_008775517.2_1246 or lcl_NC_052399.1_prot_XP_008775523.1_1245 or lcl_NC_052400.1_prot_XP_038986088.1_1265.
- Adenosine 5-triphosphate + H+, proton + Glucose 1-phosphate => Diphosphate, Pyrophosphate + ADP-Glucose in the chloroplast. G1P adenylyltransferase (EC 2.7.7.27), encoded by (At1g05610 and At1g27680) or (At1g05610 and At2g21590) or (At1g05610 and At4g39210) or (At1g05610 and At5g19220) or (At1g27680 and (lcl_NC_052392.1_prot_XP_008794735.2_1062 or lcl_NC_052398.1_prot_XP_008782989.2_460)) or (At2g21590 and (lcl_NC_052392.1_prot_XP_008794735.2_1062 or lcl_NC_052398.1_prot_XP_008782989.2_460)) or (At4g39210 and (lcl_NC_052392.1_prot_XP_008794735.2_1062 or lcl_NC_052398.1_prot_XP_008782989.2_460)) or (At5g19220 and (lcl_NC_052392.1_prot_XP_008794735.2_1062 or lcl_NC_052398.1_prot_XP_008782989.2_460)).
- H2O, water + ADP-Glucose => Adenosine 5-diphosphate + H+, proton + Starch, X+1 glucose units in the chloroplast. starch synthase (EC 2.4.1.21), encoded by LOC103702501 or LOC103707191.
- ADP-Glucose + Starch, X+1 glucose units => Adenosine 5-diphosphate + H+, proton + Starch, X+2 glucose units in the chloroplast. starch synthase (EC 2.4.1.21), encoded by LOC103702501 or LOC103707191.
- ADP-Glucose + Starch, X+2 glucose units => Adenosine 5-diphosphate + H+, proton + Starch, X+3 glucose units in the chloroplast. starch synthase (EC 2.4.1.21), encoded by LOC103702501 or LOC103707191.
- H2O, water + Starch, X+3 glucose units => Maltose + Starch, X+1 glucose units in the chloroplast. amylase (EC 3.2.1.1, 3.2.1.2), encoded by (At1g69830 and At2g32290) or (At1g69830 and At3g23920) or (At1g69830 and lcl_NC_052408.1_prot_XP_008787503.2_1506) or (At1g69830 and At4g15210) or (At1g69830 and At4g17090) or (At1g69830 and At5g18670).
- H2O, water + Maltose => 2 Glucose in the chloroplast. maltose glucohydrolase (EC 3.2.1.20), encoded by LOC103695624.
- Maltose + Starch, X+1 glucose units => Glucose + Starch, X+2 glucose units in the chloroplast. disproportionating enzyme (EC 2.4.1.25), encoded by LOC103721718.
- Maltose + Starch, X+2 glucose units => Glucose + Starch, X+3 glucose units in the chloroplast. disproportionating enzyme (EC 2.4.1.25), encoded by LOC103721718.
- 2 Starch, X+3 glucose units => Glucose + Starch, X+5 glucose units in the chloroplast. disproportionating enzyme (EC 2.4.1.25), encoded by LOC103721718.
- H2O, water + Starch, X+5 glucose units => Maltose + Starch, X+3 glucose units in the chloroplast. amylase (EC 3.2.1.1, 3.2.1.2), encoded by (At1g69830 and At2g32290) or (At1g69830 and At3g23920) or (At1g69830 and lcl_NC_052408.1_prot_XP_008787503.2_1506) or (At1g69830 and At4g15210) or (At1g69830 and At4g17090) or (At1g69830 and At5g18670).
- Orthophosphate + Starch, X+3 glucose units <=> Glucose 1-phosphate + Starch, X+2 glucose units in the chloroplast. 1,4-alpha-D-Glucan:orthophosphate alpha-D-glucosyltransferase (EC 3.2.1.1, 2.4.1.1), encoded by LOC103720447.
- Orthophosphate + Starch, X+2 glucose units => Glucose 1-phosphate + Starch, X+1 glucose units in the chloroplast. (starch) phosphorylase (EC 3.2.1.1, 2.4.1.1), encoded by At1g69830 and lcl_NC_052394.1_prot_XP_008785436.1_2787.
- H2O, water + Sucrose 6-phosphate => D-Glucose 6-phosphate + D-Fructose in the chloroplast. sucrose 6-phosphate fructohydrolase (EC 3.2.1.26), encoded by LOC103710534 or lcl_NC_052405.1_prot_XP_008788363.1_465 or lcl_NC_052405.1_prot_XP_017698483.1_464 or lcl_NC_052405.1_prot_XP_038989260.1_466. Imported from aragem model, gpr from Uniprot
- D-Glucose 6-phosphate <=> D-Fructose 6-phosphate in the chloroplast. D-glucose-6-phosphate aldose-ketose-isomerase (EC 5.3.1.9), encoded by LOC103722295.
- UDP-Glucose + D-Fructose 6-phosphate => Uridine diphosphate + H+, proton + Sucrose 6'-phosphate in the chloroplast. UDP-glucose:D-fructose-6-phosphate 2-alpha-D-glucosyltransferase (EC 2.4.1.14), encoded by Potri.018G124700 or Potri.018G025100 or Potri.006G064300 or Potri.017G057800 or Potri.013G095500 or Potri.001G317600. Evidence and GPR from Uniprot or BRENDA
- H2O, water + Sucrose 6'-phosphate => Orthophosphate + 2 H+, proton + Sucrose in the chloroplast. sucrose-6F-phosphate phosphohydrolase (EC 3.1.3.24), encoded by Potri.006G199800 or Potri.008G013300 or Potri.016G066100. Evidence and GPR from Uniprot or BRENDA
- H2O, water + Sucrose => Glucose + D-Fructose in the chloroplast. sucrose glucohydrolase (EC 3.2.1.10, 3.2.1.20, 3.2.1.26, 3.2.1.48), encoded by LOC103695624 or LOC103710534. Evidence and GPR from Uniprot or BRENDA